Fructose Metabolism (SMP0442654)

Organism: Alloprevotella tannerae ATCC 51259
Category: Metabolite Pathway / Metabolic
Propagated by homology from SMP0000930

Description:
Fructose metabolism begins with the transport of Beta-D-fructofuranose through a fructose PTS permease, resulting in a Beta-D-fructofuranose 1-phosphate. This compound is phosphorylated by an ATP driven 1-phosphofructokinase resulting in a fructose 1,6-biphosphate. This compound can either react with a fructose bisphosphate aldolase class 1 resulting in D-glyceraldehyde 3-phosphate and a dihydroxyacetone phosphate or through a fructose biphosphate aldolase class 2 resulting in a D-glyceraldehyde 3-phosphate. This compound can then either react in a reversible triosephosphate isomerase resulting in a dihydroxyacetone phosphate or react with a phosphate through a NAD dependent Glyceraldehyde 3-phosphate dehydrogenase resulting in a glyceric acid 1,3-biphosphate. This compound is desphosphorylated by a phosphoglycerate kinase resulting in a 3-phosphoglyceric acid.This compound in turn can either react with a 2,3-bisphosphoglycerate-independent phosphoglycerate mutase or a 2,3-bisphosphoglycerate-independent phosphoglycerate mutase resulting in a 2-phospho-D-glyceric acid. This compound interacts with an enolase resulting in a phosphoenolpyruvic acid and water. Phosphoenolpyruvic acid can react either through a AMP driven phosphoenoylpyruvate synthase or a ADP driven pyruvate kinase protein complex resulting in a pyruvic acid. Pyruvic acid reacts with CoA through a NAD driven pyruvate dehydrogenase complex resulting in a carbon dioxide and a Acetyl-CoA which gets incorporated into the TCA cycle pathway.